One subsystem of Path2Models BMID000000142435, a genome-scale metabolic model of Serratia marcescens FGI94: 26 reactions and 19 genes.
The model assigns no subsystems; reactions are grouped by the KEGG pathway of their KEGG reaction, so a group may be only a fragment of its pathway. Arrows are two-way because the pipeline did not curate directions.

1. dihydrofolate:NAD+ oxidoreductase, EC 1.5.1.3
   H(+) + NADH(2-) + folate <-> dihydrofolate(2-) + NAD(+)  (intracellular)
   Genes: D781_0673

2. 5,6,7,8-tetrahydrofolate:NAD+ oxidoreductase, EC 1.5.1.3
   H(+) + NADH(2-) + dihydrofolate(2-) <-> (6S)-5,6,7,8-tetrahydrofolate + NAD(+)  (intracellular)
   Genes: D781_0673 or D781_2166

3. 5,6,7,8-tetrahydrofolate:NAD+ oxidoreductase, EC 1.5.1.3
   2 H(+) + 2 NADH(2-) + folate <-> (6S)-5,6,7,8-tetrahydrofolate + 2 NAD(+)  (intracellular)
   Genes: D781_0673

4. 5,6,7,8-tetrahydrofolate:NADP+ oxidoreductase, EC 1.5.1.3
   H(+) + dihydrofolate(2-) + NADPH <-> NADP(+) + (6S)-5,6,7,8-tetrahydrofolate  (intracellular)
   Genes: D781_0673 or D781_2166

5. dihydrofolate:NADP+ oxidoreductase, EC 1.5.1.3
   H(+) + NADPH + folate <-> dihydrofolate(2-) + NADP(+)  (intracellular)
   Genes: D781_0673

6. 7,8-dihydropteroate:L-glutamate ligase (ADP-forming), EC 6.3.2.12, 6.3.2.17
   H(+) + dihydrofolate(2-) + ADP + phosphate <-> ATP + L-glutamate + 7,8-dihydropteroate  (intracellular)
   Genes: D781_3128

7. 2-amino-4-hydroxy-6-hydroxymethyl-7,8-dihydropteridine-diphosphate:4-aminobenzoate 2-amino-4-hydroxydihydropteridine-6-methenyltransferase, EC 2.5.1.15
   2-Amino-4-hydroxy-6-hydroxymethyl-7,8-dihydropteridine diphosphate + 4-aminobenzoate <-> diphosphate(3-) + 7,8-dihydropteroate  (intracellular)
   Genes: D781_0388

8. 2-amino-4-hydroxy-6-hydroxymethyl-7,8-dihydropteridine:4-aminobenzoate 2-amino-4-hydroxydihydropteridine-6-methenyltransferase, EC 2.5.1.15
   H2O + 7,8-dihydropteroate <-> 4-aminobenzoate + 2-amino-6-(hydroxymethyl)-7,8-dihydropteridin-4-ol  (intracellular)
   Genes: D781_0388

9. ATP:2-amino-4-hydroxy-6-hydroxymethyl-7,8-dihydropteridine 6'-pyrophosphotransferase, EC 2.7.6.3
   H(+) + 2-Amino-4-hydroxy-6-hydroxymethyl-7,8-dihydropteridine diphosphate + AMP <-> ATP + 2-amino-6-(hydroxymethyl)-7,8-dihydropteridin-4-ol  (intracellular)
   Genes: D781_3712

10. 2-amino-4-hydroxy-6-(D-erythro-1,2,3-trihydroxypropyl)-7,8-dihydropteridine glycolaldehyde-lyase, EC 4.1.2.25
   7,8-dihydroneopterin <-> glycolaldehyde + 2-amino-6-(hydroxymethyl)-7,8-dihydropteridin-4-ol  (intracellular)
   Genes: D781_4017

11. 4-amino-4-deoxychorismate pyruvate-lyase, EC 4.1.3.38
   H(+) + pyruvate + 4-aminobenzoate <-> 4-amino-4-deoxychorismate(1-)  (intracellular)
   Genes: D781_1819

12. chorismate:L-glutamine aminotransferase, EC 2.6.1.85
   chorismate(2-) + L-glutamine zwitterion <-> 4-amino-4-deoxychorismate(1-) + L-glutamate  (intracellular)
   Genes: D781_2626

13. Tetrahydrofolyl-[Glu](n):L-glutamate gamma-ligase (ADP-forming), EC 6.3.2.17
   Tetrahydrofolyl-[Glu](n) + ATP + L-glutamate <-> Tetrahydrofolyl-[Glu](n) + ADP + phosphate  (intracellular)
   Genes: D781_3128

14. Tetrahydrofolate:L-glutamate gamma-ligase (ADP-forming), EC 6.3.2.17
   ATP + (6S)-5,6,7,8-tetrahydrofolate + L-glutamate <-> a tetrahydrofolate-glutamate + ADP + phosphate  (intracellular)
   Genes: D781_3128

15. GTP 8,9-lyase (cyclic pyranopterin monophosphate-forming), EC 4.1.99.18
   H2O + GTP <-> diphosphate(3-) + cyclic pyranopterin monophosphate hydrate  (intracellular)
   Genes: D781_1245 or D781_1247 or D781_2832

16. R09395
   cyclic pyranopterin monophosphate hydrate + 2 a sulfur acceptor <-> Molybdopterin  (intracellular)
   Genes: D781_1248 or D781_1249 or D781_2831

17. 5,6,7,8-tetrahydrofolate:NADP+ oxidoreductase, EC 1.5.1.3
   2 H(+) + 2 NADPH + folate <-> 2 NADP(+) + (6S)-5,6,7,8-tetrahydrofolate  (intracellular)
   Genes: D781_0673

18. 7-aminomethyl-7-carbaguanine:NADP+ oxidoreductase, EC 1.7.1.13
   3 H(+) + 7-cyano-7-deazaguanine + 2 NADPH <-> 7-ammoniomethyl-7-deazaguanine + 2 NADP(+)  (intracellular)
   Genes: D781_3539

19. GTP 8,9-hydrolase, EC 3.5.4.16
   H(+) + H2O + GTP <-> Formamidopyrimidine nucleoside triphosphate  (intracellular)
   Genes: D781_1468

20. formamidopyrimidine nucleoside triphosphate amidohydrolase, EC 3.5.4.16
   H2O + Formamidopyrimidine nucleoside triphosphate <-> 2 H(+) + formate + triaminopyrimidine triphosphate  (intracellular)
   Genes: D781_1468

21. 2,5-Diaminopyrimidine nucleoside triphosphate mutase, EC 3.5.4.16
   H(+) + triaminopyrimidine triphosphate <-> 2,5-Diamino-6-(5'-triphosphoryl-3',4'-trihydroxy-2'-oxopentyl)- amino-4-oxopyrimidine  (intracellular)
   Genes: D781_1468

22. 2-Amino-4-hydroxy-6-(erythro-1,2,3-trihydroxypropyl) dihydropteridine triphosphate hydrolase, EC 3.5.4.16
   H(+) + H2O + 7,8-dihydroneopterin 3'-triphosphate(4-) <-> 2,5-Diamino-6-(5'-triphosphoryl-3',4'-trihydroxy-2'-oxopentyl)- amino-4-oxopyrimidine  (intracellular)
   Genes: D781_1468

23. 7-carboxy-7-carbaguanine:ammonia ligase (ADP-forming), EC 6.3.4.20
   H(+) + H2O + 7-cyano-7-deazaguanine + ADP + phosphate <-> NH4(+) + ATP + 7-carboxy-7-deazaguanine  (intracellular)
   Genes: D781_1016

24. 6-carboxy-5,6,7,8-tetrahydropterin ammonia-lyase, EC 4.3.99.3
   H(+) + 6-carboxy-5,6,7,8-tetrahydropterin <-> NH4(+) + 7-carboxy-7-deazaguanine  (intracellular)
   Genes: D781_0764

25. 2-amino-4-hydroxy-6-(erythro-1,2,3-trihydroxypropyl) dihydropteridine triphosphate lyase, EC 4.2.3.12
   H(+) + triphosphate(4-) + 6-pyruvoyl-5,6,7,8-tetrahydropterin <-> H(+) + 7,8-dihydroneopterin 3'-triphosphate(4-)  (intracellular)
   Genes: D781_0765

26. 7,8-dihydroneopterin 3'-triphosphate acetaldehyde-lyase (6-carboxy-5,6,7,8-tetrahydropterin and triphosphate-forming), EC 4.1.2.50
   H(+) + H2O + 7,8-dihydroneopterin 3'-triphosphate(4-) <-> 2 H(+) + 6-carboxy-5,6,7,8-tetrahydropterin + triphosphate(4-) + acetaldehyde  (intracellular)
   Genes: D781_0765

Genes: D781_0673, D781_2166, D781_2626, D781_1819, D781_3128, D781_0388, D781_3712, D781_4017, D781_1468, D781_0765, D781_1245, D781_1247, D781_2832, D781_1248, D781_1249, D781_2831, D781_0764, D781_1016, D781_3539

Subsystem: Folate biosynthesis